FSW8-bin-3 (celawson87/reverseEcology): Reactions with no subsystem (part 2 of 2)
Organism: an organism or community that the file does not name
200 reactions and 119 genes.

reaction | equation | compartment | EC | gene rule | PMID
rxn00609_c: myo Inositol 1 phosphate synthase | Inositol 1-phosphate <-> D-glucose-6-phosphate | cytosol | - | FSW8-bin-3_CDS_2397 or FSW8-bin-3_CDS_821 or FSW8-bin-3_CDS_2545 | -
rxn05448_c: 10-methyl-trans-undec-2-enoyl-ACP:NAD+ oxidoreductase (A-specific) | NADH + H+ + 10-methyl-trans-undec-2-enoyl-ACP -> NAD + 10-methyl-undecanoyl-ACP | cytosol | 1.3.1.0 | FSW8-bin-3_CDS_2929 | -
rxn05446_c: 6-methyl-trans-hept-2-enoyl-ACP:NAD+ oxidoreductase (A-specific) | NADH + H+ + 6-methyl-trans-hept-2-enoyl-ACP -> NAD + 6-methyl-heptanoyl-ACP | cytosol | 1.3.1.0 | FSW8-bin-3_CDS_2929 | -
rxn03282_c: rxn03282 | NAD + 5beta-Cholestane-3alpha,7alpha,26-triol <-> NADH + H+ + 3alpha,7alpha-Dihydroxy-5beta-cholestan-26-al | cytosol | 1.1.1.1 | FSW8-bin-3_CDS_2238 or FSW8-bin-3_CDS_2301 or FSW8-bin-3_CDS_2110 | -
rxn02936_c: 3-Phospho-D-erythronate hydro-lyase | 3-Phospho-D-erythronate <-> H2O + Phosphoenol-4-deoxy-3-tetrulosonate | cytosol | 4.2.1.11 | FSW8-bin-3_CDS_2205 | -
rxn08086_c: 1-hexadecanoyl-sn-glycerol 3-phosphate O-acyltransferase (n-C16:0) | Palmitoyl-ACP + 1-hexadecanoyl-sn-glycerol 3-phosphate -> ACP + 1,2-dihexadecanoyl-sn-glycerol 3-phosphate | cytosol | 2.3.1.51 | FSW8-bin-3_CDS_2393 or FSW8-bin-3_CDS_2006 | -
rxn08309_c: CDP-diacylglycerol synthetase (n-C16:0) | CTP + 1,2-dihexadecanoyl-sn-glycerol 3-phosphate <-> PPi + H+ + CDP-1,2-dihexadecanoylglycerol | cytosol | 2.7.7.41 | FSW8-bin-3_CDS_2506 | -
rxn14256_c: beta-D-mannoside mannohydrolase | H2O + beta-D-Mannoside <-> D-Mannose + ROH | cytosol | 3.2.1.25 | FSW8-bin-3_CDS_2179 or FSW8-bin-3_CDS_2178 | -
rxn00058_c: Ferrocytochrome-c:oxygen oxidoreductase | O2 + 4 H+ + 4 Cytochrome c2+ <-> 2 H2O + 4 Cytochrome c3+ | cytosol | 1.7.2.1, 1.9.3.1 | FSW8-bin-3_CDS_2786 or (FSW8-bin-3_CDS_1883 or FSW8-bin-3_CDS_2787) or FSW8-bin-3_CDS_2144 | -
rxn05389_c: 7-methyl-3-oxo-octanoyl-ACP:NADP+ oxidoreductase | NADPH + H+ + 7-methyl-3-oxo-octanoyl-ACP <-> NADP + 7-methyl-3-hydroxy-octanoyl-ACP | cytosol | 1.1.1.0 | FSW8-bin-3_CDS_2299 or FSW8-bin-3_CDS_2930 or FSW8-bin-3_CDS_2000 or FSW8-bin-3_CDS_2980 or FSW8-bin-3_CDS_2664 or FSW8-bin-3_CDS_2126 | -
rxn05735_c: aldehyde dehydrogenase (aminoacetaldehyde, NAD) | H2O + NAD + Aminoacetaldehyde -> NADH + Glycine + 2 H+ | cytosol | - | FSW8-bin-3_CDS_2627 | -
rxn12643_c: aminopeptidase | H2O + Ala-Leu -> L-Alanine + L-Leucine | cytosol | 3.4.13.18 | (FSW8-bin-3_CDS_3044 or FSW8-bin-3_CDS_2774) or FSW8-bin-3_CDS_1596 | -
rxn05872_c: Secondary_alcohol:NAD+ oxidoreductase | NAD + Secondary alcohol <-> NADH + H+ + Ketone | cytosol | 1.1.1.1 | FSW8-bin-3_CDS_2238 or FSW8-bin-3_CDS_2301 or FSW8-bin-3_CDS_2110 | -
rxn05251_c: FACOAL170(anteiso) | ATP + CoA + fa12 -> PPi + AMP + fa12coa | cytosol | 6.2.1.3 | FSW8-bin-3_CDS_2387 | -
rxn10215_c: anteisoheptadecanoyl-1-acylglycerol-3-phosphate O-acyltransferase | fa12coa + 1-anteisoheptadecanoyl-sn-glycerol 3-phosphate -> CoA + H+ + 1,2-dianteisoheptadecanoyl-sn-glycerol 3-phosphate | cytosol | 2.3.1.51 | FSW8-bin-3_CDS_2393 or FSW8-bin-3_CDS_2006 | -
rxn10221_c: anteisoheptadecanoyl-phosphatidate cytidylyltransferase | CTP + 1,2-dianteisoheptadecanoyl-sn-glycerol 3-phosphate <-> PPi + H+ + CDP-1,2-dianteisoheptadecanoylglycerol | cytosol | 2.7.7.41 | FSW8-bin-3_CDS_2506 | -
rxn05430_c: 14-methyl-3-oxo-pentadecanoyl-ACP:NADP+ oxidoreductase | NADPH + H+ + 14-methyl-3-oxo-pentadecanoyl-ACP <-> NADP + 14-methyl-3-hydroxy-pentadecanoyl-ACP | cytosol | 1.1.1.0 | FSW8-bin-3_CDS_2930 or FSW8-bin-3_CDS_2299 or FSW8-bin-3_CDS_2664 or FSW8-bin-3_CDS_2000 or FSW8-bin-3_CDS_2980 or FSW8-bin-3_CDS_2126 | -
rxn06099_c: Steryl-ester acylhydrolase | H2O + Steryl ester <-> Carboxylic acid + H+ + Sterol | cytosol | 3.1.1.13 | FSW8-bin-3_CDS_2298 | -
rxn05364_c: 6-methyl-3-oxo-octanoyl-ACP:NADP+ oxidoreductase | NADPH + H+ + 6-methyl-3-oxo-octanoyl-ACP <-> NADP + 6-methyl-3-hydroxy-octanoyl-ACP | cytosol | 1.1.1.0 | FSW8-bin-3_CDS_2930 or FSW8-bin-3_CDS_2299 or FSW8-bin-3_CDS_2126 or FSW8-bin-3_CDS_2664 or FSW8-bin-3_CDS_2000 or FSW8-bin-3_CDS_2980 | -
rxn05734_c: aldehyde dehydrogenase (glyoxylate, NAD) | H2O + NAD + Glyoxalate <-> NADH + 2 H+ + Oxalate | cytosol | - | FSW8-bin-3_CDS_2627 | -
rxn00721_c: ATP:anthranilate N-adenylyltransferase | ATP + Anthranilate <-> PPi + H+ + N-Adenylylanthranilate | cytosol | 2.7.7.55 | FSW8-bin-3_CDS_2363 | -
rxn08085_c: 1-tetradec-7-enoyl-sn-glycerol 3-phosphate O-acyltransferase (n-C14:1) | Tetradecenoyl-ACP + 1-tetradec-7-enoyl-sn-glycerol 3-phosphate -> ACP + 1,2-ditetradec-7-enoyl-sn-glycerol 3-phosphate | cytosol | 2.3.1.51 | FSW8-bin-3_CDS_2006 or FSW8-bin-3_CDS_2393 | -
rxn08308_c: CDP-diacylglycerol synthetase (n-C14:1) | CTP + 1,2-ditetradec-7-enoyl-sn-glycerol 3-phosphate <-> PPi + H+ + CDP-1,2-ditetradec-7-enoylglycerol | cytosol | 2.7.7.41 | FSW8-bin-3_CDS_2506 | -
rxn05376_c: 12-methyl-3-oxo-tetra-decanoyl-ACP:NADP+ oxidoreductase | NADPH + H+ + 12-methyl-3-oxo-tetra-decanoyl-ACP <-> NADP + 12-methyl-3-hydroxy-tetra-decanoyl-ACP | cytosol | 1.1.1.0 | FSW8-bin-3_CDS_2664 or FSW8-bin-3_CDS_2980 or FSW8-bin-3_CDS_2000 or FSW8-bin-3_CDS_2126 or FSW8-bin-3_CDS_2930 or FSW8-bin-3_CDS_2299 | -
rxn05380_c: 14-methyl-3-oxo-hexa-decanoyl-ACP:NADP+ oxidoreductase | NADPH + H+ + 14-methyl-3-oxo-hexa-decanoyl-ACP <-> NADP + 14-methyl-3-hydroxy-hexa-decanoyl-ACP | cytosol | 1.1.1.0 | FSW8-bin-3_CDS_2126 or FSW8-bin-3_CDS_2000 or FSW8-bin-3_CDS_2980 or FSW8-bin-3_CDS_2664 or FSW8-bin-3_CDS_2299 or FSW8-bin-3_CDS_2930 | -
rxn09450_c: fatty-acid--CoA ligase (hexadecenoate), peroxisomal | ATP + CoA + hexadecenoate -> PPi + AMP + Hexadecenoyl-CoA | cytosol | - | FSW8-bin-3_CDS_2387 | -
rxn02737_c: UDPglucosamine 4-epimerase | UDP-glucosamine <-> UDP-galactosamine | cytosol | 5.1.3.16 | FSW8-bin-3_CDS_2091 | -
rxn05397_c: 11-methyl-3-oxo-dodecanoyl-ACP:NADP+ oxidoreductase | NADPH + H+ + 11-methyl-3-oxo-dodecanoyl-ACP <-> NADP + 11-methyl-3-hydroxy-dodecanoyl-ACP | cytosol | 1.1.1.0 | FSW8-bin-3_CDS_2664 or FSW8-bin-3_CDS_2980 or FSW8-bin-3_CDS_2000 or FSW8-bin-3_CDS_2126 or FSW8-bin-3_CDS_2299 or FSW8-bin-3_CDS_2930 | -
rxn05405_c: 15-methyl-3-oxo-hexa-decanoyl-ACP:NADP+ oxidoreductase | NADPH + H+ + 15-methyl-3-oxo-hexa-decanoyl-ACP <-> NADP + 15-methyl-3-hydroxy-hexa-decanoyl-ACP | cytosol | 1.1.1.0 | FSW8-bin-3_CDS_2664 or FSW8-bin-3_CDS_2000 or FSW8-bin-3_CDS_2980 or FSW8-bin-3_CDS_2126 or FSW8-bin-3_CDS_2299 or FSW8-bin-3_CDS_2930 | -
rxn07429_c: L-lysine:oxygen 6-oxidoreductase (deaminating) | H2O + O2 + L-Lysine <-> NH3 + H2O2 + 2-Aminoadipate 6-semialdehyde | cytosol | 1.4.3.20 | FSW8-bin-3_CDS_3126 or FSW8-bin-3_CDS_3125 | -
rxn08089_c: 1-octadec-7-enoyl-sn-glycerol 3-phosphate O-acyltransferase (n-C18:1) | Octadecenoyl-ACP + 1-octadec-11-enoyl-sn-glycerol 3-phosphate -> ACP + 1,2-dioctadec-11-enoyl-sn-glycerol 3-phosphate | cytosol | 2.3.1.51 | FSW8-bin-3_CDS_2393 or FSW8-bin-3_CDS_2006 | -
rxn08312_c: CDP-diacylglycerol synthetase (n-C18:1) | CTP + 1,2-dioctadec-11-enoyl-sn-glycerol 3-phosphate <-> PPi + H+ + CDP-1,2-dioctadec-11-enoylglycerol | cytosol | 2.7.7.41 | FSW8-bin-3_CDS_2506 | -
rxn05442_c: 11-methyl-trans-dodec-2-enoyl-ACP:NAD+ oxidoreductase (A-specific) | NADH + H+ + 11-methyl-trans-dodec-2-enoyl-ACP -> NAD + 11-methyl-dodecanoyl-ACP | cytosol | 1.3.1.0 | FSW8-bin-3_CDS_2929 | -
rxn02187_c: 2-Acetolactate methylmutase | ALCTT <-> 2-Oxo-3-hydroxyisovalerate | cytosol | 5.4.99.3 | FSW8-bin-3_CDS_2519 or FSW8-bin-3_CDS_1674 | -
rxn01754_c: ATP:erythritol 4-phosphotransferase | ATP + Phycite <-> ADP + D-Erythritol 4-phosphate | cytosol | 2.7.1.27 | FSW8-bin-3_CDS_2160 | -
rxn10313_c: isopentadecanoyl-lipoteichoic acid synthesis (n=24), linked, N-acetylglucosamine substituted | 24 UDP-N-acetylglucosamine + Isopentadecanoyllipoteichoic acid (n=24), linked, unsubstituted <-> 24 UDP + Isopentadecanoyllipoteichoic acid (n=24), linked, N-acetyl-D-glucosamine | cytosol | 2.7.8.- | FSW8-bin-3_CDS_1778 | -
rxn03378_c: Se-Adenosylselenohomocysteine hydrolase | H2O + Se-Adenosylselenohomocysteine <-> Adenosine + Selenohomocysteine | cytosol | 3.3.1.1 | FSW8-bin-3_CDS_2970 or FSW8-bin-3_CDS_1808 | -
rxn05393_c: 9-methyl-3-oxo-decanoyl-ACP:NADP+ oxidoreductase | NADPH + H+ + 9-methyl-3-oxo-decanoyl-ACP <-> NADP + 9-methyl-3-hydroxy-decanoyl-ACP | cytosol | 1.1.1.0 | FSW8-bin-3_CDS_2664 or FSW8-bin-3_CDS_2980 or FSW8-bin-3_CDS_2000 or FSW8-bin-3_CDS_2126 or FSW8-bin-3_CDS_2299 or FSW8-bin-3_CDS_2930 | -
rxn06577_c: NAD+:peptide-diphthamide N-(ADP-D-ribosyl)transferase | NAD + Diphthamide <-> H+ + Nicotinamide + EF-2 N-(ADP-D-ribosyl)diphthamide | cytosol | 2.4.2.36 | FSW8-bin-3_CDS_2629 | -
rxn05436_c: 10-methyl-trans-dodec-2-enoyl-ACP:NAD+ oxidoreductase (A-specific) | NADH + H+ + 10-methyl-trans-dodec-2-enoyl-ACP -> NAD + 10-methyl-dodecanoyl-ACP | cytosol | 1.3.1.0 | FSW8-bin-3_CDS_2929 | -
rxn10310_c: isoheptadecanoyl-lipoteichoic acid synthesis (n=24), linked, N-acetylglucosamine substituted | 24 UDP-N-acetylglucosamine + Isoheptadecanoyllipoteichoic acid (n=24), linked, unsubstituted <-> 24 UDP + Isoheptadecanoyllipoteichoic acid (n=24), linked, N-acetyl-D-glucosamine | cytosol | 2.7.8.- | FSW8-bin-3_CDS_1778 | -
rxn05247_c: FACOAL140(ISO) | ATP + CoA + fa1 -> PPi + AMP + fa1coa | cytosol | 6.2.1.3 | FSW8-bin-3_CDS_2387 | -
rxn10216_c: isotetradecanoyl-1-acylglycerol-3-phosphate O-acyltransferase | fa1coa + 1-isotetradecanoyl-sn-glycerol 3-phosphate -> CoA + H+ + 1,2-diisotetradecanoyl-sn-glycerol 3-phosphate | cytosol | 2.3.1.51 | FSW8-bin-3_CDS_2006 or FSW8-bin-3_CDS_2393 | -
rxn10222_c: isotetradecanoyl-phosphatidate cytidylyltransferase | CTP + 1,2-diisotetradecanoyl-sn-glycerol 3-phosphate <-> PPi + H+ + CDP-1,2-diisotetradecanoylglycerol | cytosol | 2.7.7.41 | FSW8-bin-3_CDS_2506 | -
rxn08088_c: 1-octadecanoyl-sn-glycerol 3-phosphate O-acyltransferase (n-C18:0) | H+ + Octadecanoyl-ACP + 1-octadecanoyl-sn-glycerol 3-phosphate -> ACP + 1,2-dioctadecanoyl-sn-glycerol 3-phosphate | cytosol | 2.3.1.51 | FSW8-bin-3_CDS_2006 or FSW8-bin-3_CDS_2393 | -
rxn08087_c: 1-hexadec-7-enoyl-sn-glycerol 3-phosphate O-acyltransferase (n-C16:1) | Hexadecenoyl-ACP + 1-hexadec-9-enoyl-sn-glycerol 3-phosphate -> ACP + 1,2-dihexadec-9-enoyl-sn-glycerol 3-phosphate | cytosol | 2.3.1.51 | FSW8-bin-3_CDS_2006 or FSW8-bin-3_CDS_2393 | -
rxn08310_c: CDP-diacylglycerol synthetase (n-C16:1) | CTP + 1,2-dihexadec-9-enoyl-sn-glycerol 3-phosphate <-> PPi + H+ + CDP-1,2-dihexadec-9-enoylglycerol | cytosol | 2.7.7.41 | FSW8-bin-3_CDS_2506 | -
rxn05441_c: 9-methyl-trans-dec-2-enoyl-ACP:NAD+ oxidoreductase (A-specific) | NADH + H+ + 9-methyl-trans-dec-2-enoyl-ACP -> NAD + 9-methyl-decanoyl-ACP | cytosol | 1.3.1.0 | FSW8-bin-3_CDS_2929 | -
rxn03892_c: PPTT | Isopentenyldiphosphate + pendp -> PPi + H+ + all-trans-Hexaprenyl diphosphate | cytosol | 2.5.1.-, 2.5.1.33 | FSW8-bin-3_CDS_2199 | -
rxn03891_c: trans-hexaprenyltranstransferase | Isopentenyldiphosphate + all-trans-Hexaprenyl diphosphate -> PPi + H+ + all-trans-Heptaprenyl diphosphate | cytosol | 2.5.1.-, 2.5.1.30 | FSW8-bin-3_CDS_2199 | -
rxn12008_c: rxn12008 | Isopentenyldiphosphate + all-trans-Heptaprenyl diphosphate -> PPi + H+ + Farnesylfarnesylgeraniol | cytosol | 2.5.1.- | FSW8-bin-3_CDS_2199 | -
rxn05028_c: E octaprenyl diphosphate isopentenyl diphosphate octaprenyltranstransferase | Isopentenyldiphosphate + Farnesylfarnesylgeraniol -> PPi + H+ + Solanesyl diphosphate | cytosol | 2.5.1.-, 2.5.1.84, 2.5.1.85 | FSW8-bin-3_CDS_2199 | -
rxn05445_c: 4-methyl-trans-pent-2-enoyl-ACP:NAD+ oxidoreductase (A-specific) | NADH + H+ + 4-methyl-trans-pent-2-enoyl-ACP -> NAD + 4-methyl-pentanoyl-ACP | cytosol | 1.3.1.0 | FSW8-bin-3_CDS_2929 | -
rxn05449_c: 12-methyl-trans-tridec-2-enoyl-ACP:NAD+ oxidoreductase (A-specific) | NADH + H+ + 12-methyl-trans-tridec-2-enoyl-ACP -> NAD + 12-methyl-tridecanoyl-ACP | cytosol | 1.3.1.0 | FSW8-bin-3_CDS_2929 | -
rxn06870_c: [Protein]-L-serine epimerase | Protein serine <-> [Protein]-D-serine | cytosol | 5.1.1.16 | FSW8-bin-3_CDS_1967 | -
rxn05252_c: FACOAL170(ISO) | ATP + CoA + fa11 -> PPi + AMP + fa11coa | cytosol | 6.2.1.3 | FSW8-bin-3_CDS_2387 | -
rxn10214_c: isoheptadecanoyl-1-acylglycerol-3-phosphate O-acyltransferase | fa11coa + 1-isoheptadecanoyl-sn-glycerol 3-phosphate -> CoA + H+ + 1,2-diisoheptadecanoyl-sn-glycerol 3-phosphate | cytosol | 2.3.1.51 | FSW8-bin-3_CDS_2006 or FSW8-bin-3_CDS_2393 | -
rxn10220_c: isoheptadecanoyl-phosphatidate cytidylyltransferase | CTP + 1,2-diisoheptadecanoyl-sn-glycerol 3-phosphate <-> PPi + H+ + CDP-1,2-diisoheptadecanoylglycerol | cytosol | 2.7.7.41 | FSW8-bin-3_CDS_2506 | -
rxn01356_c: 4-Aminobenzoate carboxy-lyase | H+ + ABEE <-> CO2 + Aniline | cytosol | 4.1.1.24 | FSW8-bin-3_CDS_1802 | -
rxn00731_c: 2-Aminobenzoate carboxy-lyase | H+ + Anthranilate <-> CO2 + Aniline | cytosol | 4.1.1.24 | FSW8-bin-3_CDS_1802 | -
rxn02199_c: Acetyl-CoA:chloramphenicol O3-acetyltransferase | Acetyl-CoA + Chloramphenicol <-> CoA + Chloramphenicol 3-acetate | cytosol | 2.3.1.28 | FSW8-bin-3_CDS_3086 | -
rxn02391_c: Lysolecithin 2,3-acylmutase | 3-Lysolecithin <-> 2-Lysolecithin | cytosol | 5.4.1.1 | FSW8-bin-3_CDS_2314 | -
rxn05438_c: 14-methyl-trans-hexa-dec-2-enoyl-ACP:NAD+ oxidoreductase (A-specific) | NADH + H+ + 14-methyl-trans-hexa-dec-2-enoyl-ACP -> NAD + 14-methyl-hexa-decanoyl-ACP | cytosol | 1.3.1.0 | FSW8-bin-3_CDS_2929 | -
rxn10309_c: stearoyl-lipoteichoic acid synthesis (n=24), linked, N-acetylglucosamine substituted | 24 UDP-N-acetylglucosamine + Stearoyllipoteichoic acid (n=24), linked, unsubstituted <-> 24 UDP + Stearoyllipoteichoic acid (n=24), linked, N-acetyl-D-glucosamine | cytosol | 2.7.8.- | FSW8-bin-3_CDS_1778 | -
rxn05249_c: FACOAL150(ISO) | ATP + CoA + fa3 -> PPi + AMP + fa3coa | cytosol | 6.2.1.3 | FSW8-bin-3_CDS_2387 | -
rxn10217_c: isopentadecanoyl-1-acylglycerol-3-phosphate O-acyltransferase | fa3coa + 1-isopentadecanoyl-sn-glycerol 3-phosphate -> CoA + H+ + 1,2-diisopentadecanoyl-sn-glycerol 3-phosphate | cytosol | 2.3.1.51 | FSW8-bin-3_CDS_2393 or FSW8-bin-3_CDS_2006 | -
rxn10223_c: isopentadecanoyl-phosphatidate cytidylyltransferase | CTP + 1,2-diisopentadecanoyl-sn-glycerol 3-phosphate <-> PPi + H+ + CDP-1,2-diisopentadecanoylglycerol | cytosol | 2.7.7.41 | FSW8-bin-3_CDS_2506 | -
rxn03980_c: CoA glutathione NADP oxidoreductase disulfide forming | NADP + CoA + GSH <-> NADPH + CoA-glutathione | cytosol | 1.8.1.10 | FSW8-bin-3_CDS_696 | -
rxn01241_c: Dihydrolipoamide:NAD+ oxidoreductase | NAD + Dihydrolipoamide <-> NADH + H+ + Lipoamide | cytosol | 1.8.1.4 | FSW8-bin-3_CDS_2773 | -
rxn10315_c: isohexadecanoyl-lipoteichoic acid synthesis (n=24), linked, N-acetylglucosamine substituted | 24 UDP-N-acetylglucosamine + Isohexadecanoyllipoteichoic acid (n=24), linked, unsubstituted <-> 24 UDP + Isohexadecanoyllipoteichoic acid (n=24), linked, N-acetyl-D-glucosamine | cytosol | 2.7.8.- | FSW8-bin-3_CDS_1778 | -
rxn10212_c: myristoyl-1-acylglycerol-3-phosphate O-acyltransferase | H+ + Myristoyl-CoA + 1-tetradecanoyl-sn-glycerol 3-phosphate -> CoA + 1,2-ditetradecanoyl-sn-glycerol 3-phosphate | cytosol | 2.3.1.51 | FSW8-bin-3_CDS_2393 or FSW8-bin-3_CDS_2006 | -
rxn05433_c: 4-methyl-trans-hex-2-enoyl-ACP:NAD+ oxidoreductase (A-specific) | NADH + H+ + 4-methyl-trans-hex-2-enoyl-ACP -> NAD + 4-methyl-hexanoyl-ACP | cytosol | 1.3.1.0 | FSW8-bin-3_CDS_2929 | -
rxn05414_c: 6-methyl-3-oxo-heptanoyl-ACP:NADP+ oxidoreductase | NADPH + H+ + 6-methyl-3-oxo-heptanoyl-ACP <-> NADP + 6-methyl-3-hydroxy-heptanoyl-ACP | cytosol | 1.1.1.0 | FSW8-bin-3_CDS_2126 or FSW8-bin-3_CDS_2664 or FSW8-bin-3_CDS_2000 or FSW8-bin-3_CDS_2980 or FSW8-bin-3_CDS_2930 or FSW8-bin-3_CDS_2299 | -
rxn05447_c: 8-methyl-trans-non-2-enoyl-ACP:NAD+ oxidoreductase (A-specific) | NADH + H+ + 8-methyl-trans-non-2-enoyl-ACP -> NAD + 8-methyl-nonanoyl-ACP | cytosol | 1.3.1.0 | FSW8-bin-3_CDS_2929 | -
rxn10199_c: Peptidoglycan subunit synthesis | Undecaprenyl-diphospho-N-acetylmuramoyl--N-acetylglucosamine-L-ala-D-glu-meso-2-6-diaminopimeloyl-D-ala-D-ala + Peptidoglycan polymer (n-1 subunits) <-> Bactoprenyl diphosphate + Peptidoglycan polymer (n subunits) | cytosol | - | FSW8-bin-3_CDS_3008 | -
rxn06372_c: S Adenosyl L methionine unsaturated phospholipid methyltransferase methenylating | S-Adenosyl-L-methionine + Phospholipid olefinic fatty acid <-> S-Adenosyl-homocysteine + H+ + Phospholipid methylene fatty acid | cytosol | 2.1.1.16 | FSW8-bin-3_CDS_625 | -
rxn05368_c: 8-methyl-3-oxo-decanoyl-ACP:NADP+ oxidoreductase | NADPH + H+ + 8-methyl-3-oxo-decanoyl-ACP <-> NADP + 8-methyl-3-hydroxy-decanoyl-ACP | cytosol | 1.1.1.0 | FSW8-bin-3_CDS_2126 or FSW8-bin-3_CDS_2980 or FSW8-bin-3_CDS_2000 or FSW8-bin-3_CDS_2664 or FSW8-bin-3_CDS_2299 or FSW8-bin-3_CDS_2930 | -
rxn05360_c: 4-methyl-3-oxo-hexanoyl-ACP:NADP+ oxidoreductase | NADPH + H+ + 4-methyl-3-oxo-hexanoyl-ACP <-> NADP + 4-methyl-3-hydroxy-hexanoyl-ACP | cytosol | 1.1.1.0 | FSW8-bin-3_CDS_2000 or FSW8-bin-3_CDS_2980 or FSW8-bin-3_CDS_2664 or FSW8-bin-3_CDS_2126 or FSW8-bin-3_CDS_2299 or FSW8-bin-3_CDS_2930 | -
rxn10308_c: myristoyl-lipoteichoic acid synthesis (n=24), linked, N-acetylglucosamine substituted | 24 UDP-N-acetylglucosamine + Myristoyllipoteichoic acid (n=24), linked, unsubstituted <-> 24 UDP + Myristoyllipoteichoic acid (n=24), linked, N-acetyl-D-glucosamine | cytosol | 2.7.8.- | FSW8-bin-3_CDS_1778 | -
rxn05464_c: trans-Octodec-2-enoyl-ACP:NAD+ oxidoreductase (A-specific) | NADH + H+ + trans-Octodec-2-enoyl-ACP -> NAD + Octodecanoyl-ACP | cytosol | 1.3.1.0 | FSW8-bin-3_CDS_2929 | -
rxn05372_c: 10-methyl-3-oxo-dodecanoyl-ACP:NADP+ oxidoreductase | NADPH + H+ + 10-methyl-3-oxo-dodecanoyl-ACP <-> NADP + 10-methyl-3-hydroxy-dodecanoyl-ACP | cytosol | 1.1.1.0 | FSW8-bin-3_CDS_2126 or FSW8-bin-3_CDS_2980 or FSW8-bin-3_CDS_2000 or FSW8-bin-3_CDS_2664 or FSW8-bin-3_CDS_2930 or FSW8-bin-3_CDS_2299 | -
rxn05426_c: 12-methyl-3-oxo-tridecanoyl-ACP:NADP+ oxidoreductase | NADPH + H+ + 12-methyl-3-oxo-tridecanoyl-ACP <-> NADP + 12-methyl-3-hydroxy-tridecanoyl-ACP | cytosol | 1.1.1.0 | FSW8-bin-3_CDS_2299 or FSW8-bin-3_CDS_2930 or FSW8-bin-3_CDS_2126 or FSW8-bin-3_CDS_2664 or FSW8-bin-3_CDS_2980 or FSW8-bin-3_CDS_2000 | -
rxn10312_c: isotetradecanoyl-lipoteichoic acid synthesis (n=24), linked, N-acetylglucosamine substituted | 24 UDP-N-acetylglucosamine + Isotetradecanoyllipoteichoic acid (n=24), linked, unsubstituted <-> 24 UDP + Isotetradecanoyllipoteichoic acid (n=24), linked, N-acetyl-D-glucosamine | cytosol | 2.7.8.- | FSW8-bin-3_CDS_1778 | -
rxn09448_c: fatty-acid--CoA ligase (octadecenoate) | ATP + CoA + octadecenoate -> PPi + AMP + Octadecenoyl-CoA | cytosol | - | FSW8-bin-3_CDS_2387 | -
rxn05439_c: 5-methyl-trans-hex-2-enoyl-ACP:NAD+ oxidoreductase (A-specific) | NADH + H+ + 5-methyl-trans-hex-2-enoyl-ACP -> NAD + 5-methyl-hexanoyl-ACP | cytosol | 1.3.1.0 | FSW8-bin-3_CDS_2929 | -
rxn10211_c: palmitoyl-1-acylglycerol-3-phosphate O-acyltransferase | Palmitoyl-CoA + 1-hexadecanoyl-sn-glycerol 3-phosphate -> CoA + 1,2-dihexadecanoyl-sn-glycerol 3-phosphate | cytosol | 2.3.1.51 | FSW8-bin-3_CDS_2393 or FSW8-bin-3_CDS_2006 | -
rxn00730_c: Malonyl-CoA:anthranilate N-malonyltransferase | Malonyl-CoA + Anthranilate <-> CoA + N-Malonylanthranilate | cytosol | 2.3.1.113 | FSW8-bin-3_CDS_3047 | -
rxn05733_c: O3 acetyl L serine thiosulfate 2 amino 2 carboxyethyltransferase reducing L cysteine forming | H2S2O3 + O-Acetyl-L-serine + trdrd -> Acetate + H+ + Sulfite + L-Cysteine + trdox | cytosol | 2.5.1.47, 2.5.1.49 | FSW8-bin-3_CDS_3158 | -
rxn07438_c: peptide-methionine:thioredoxin-disulfide S-oxidoreductase | H2O + trdox + Peptide-L-methionine <-> trdrd + Peptide-L-methionine (R)-S-oxide | cytosol | 1.8.4.12 | FSW8-bin-3_CDS_2174 or FSW8-bin-3_CDS_2157 | -
rxn09296_c: hydrogen peroxide reductase (thioredoxin) | H2O2 + trdrd -> 2 H2O + trdox | cytosol | 1.11.1.- | FSW8-bin-3_CDS_2853 | -
rxn06672_c: biotin-carboxyl-carrier-protein:carbon-dioxide ligase (ADP-forming) | ATP + H2CO3 + Holo-[carboxylase] <-> ADP + Phosphate + H+ + Carboxybiotin-carboxyl-carrier protein | cytosol | 6.3.4.14 | FSW8-bin-3_CDS_3058 and FSW8-bin-3_CDS_3058 | -
rxn06673_c: Acetyl-CoA:carbon-dioxide ligase (ADP-forming) | Acetyl-CoA + Carboxybiotin-carboxyl-carrier protein -> Malonyl-CoA + Holo-[carboxylase] | cytosol | 6.4.1.2 | FSW8-bin-3_CDS_3055 and FSW8-bin-3_CDS_3055 | -
rxn08971_c: NADH dehydrogenase (menaquinone-8 & 0 protons) | NADH + H+ + Menaquinone 8 -> NAD + Menaquinol 8 | cytosol | 1.6.5.3 | FSW8-bin-3_CDS_1849 or FSW8-bin-3_CDS_1848 | -
rxn08527_c: fumarate reductase | Fumarate + Menaquinol 8 <-> Succinate + Menaquinone 8 | cytosol | 1.3.99.1 | (FSW8-bin-3_CDS_2262 or FSW8-bin-3_CDS_3138) or ((FSW8-bin-3_CDS_3138 or FSW8-bin-3_CDS_2262) and FSW8-bin-3_CDS_3137) | -
rxn08528_c: fumarate reductase | Fumarate + 2-Demethylmenaquinol 8 <-> Succinate + 2-Demethylmenaquinone 8 | cytosol | 1.3.99.1 | (FSW8-bin-3_CDS_3138 or FSW8-bin-3_CDS_2262) or (FSW8-bin-3_CDS_3137 and (FSW8-bin-3_CDS_3138 or FSW8-bin-3_CDS_2262)) | -
rxn08976_c: quinone_reductase | NADH + H+ + 2-Demethylmenaquinone 8 -> NAD + 2-Demethylmenaquinol 8 | cytosol | 1.6.5.2, 1.6.5.3 | FSW8-bin-3_CDS_1848 or FSW8-bin-3_CDS_1849 | -
rxn08336_c: dihydroorotic acid (menaquinone-8) | S-Dihydroorotate + Menaquinone 8 -> Orotate + Menaquinol 8 | cytosol | 1.3.3.1 | FSW8-bin-3_CDS_1759 and FSW8-bin-3_CDS_1758 | -